Energy Metabolism in Christensenella massiliensis Marseille P2438
Subsystem of EMBL GEMs Christensenella massiliensis Marseille P2438, a genome-scale metabolic model of Christensenella massiliensis Marseille P2438. It holds 6 reactions and 9 genes.
The model file names no subsystems; reactions are grouped by the subsystem or pathway that their identifiers have in BiGG, VMH, KEGG or MetaCyc, so a group may be only a fragment of its pathway.

reaction | equation | compartment | EC | gene rule | PMID
Quinon:iron(III) oxidoreductase | 2 Fe3+ [extracellular space] + Ubiquinol [cytosol] => 2 Fe2+ [extracellular space] + 2 H+ [extracellular space] + Ubiquinone [cytosol] | several | - | - | -
NADH dehydrogenase | 3 H+ [cytosol] + Nicotinamide adenine dinucleotide - reduced [cytosol] + Ubiquinone [cytosol] => Nicotinamide adenine dinucleotide [cytosol] + 2 H+ [extracellular space] + Ubiquinol [cytosol] | several | - | WP_079547023.1 or WP_079547370.1 | -
Succinate dehydrogenase cytochrome b | Flavin adenine dinucleotide reduced + Ubiquinone => Flavin adenine dinucleotide oxidized + Ubiquinol | cytosol | - | WP_079547654.1 | -
Ferredoxin NADH linked hydrogenase | 3 H+ + Nicotinamide adenine dinucleotide - reduced + Ferredoxin (reduced form 4:2) => 2 H2 + Nicotinamide adenine dinucleotide + Ferredoxin (oxidized form 4:2) | cytosol | - | (WP_079547022.1 and WP_079547023.1 and WP_079547854.1) or (WP_079547367.1 and WP_079547370.1 and WP_079547371.1) | -
Ferredoxin NADPH linked hydrogenase | 2 H2 + Nicotinamide adenine dinucleotide phosphate + Ferredoxin (oxidized form 4:2) <=> 3 H+ + Nicotinamide adenine dinucleotide phosphate - reduced + Ferredoxin (reduced form 4:2) | cytosol | - | WP_079547367.1 and WP_079547370.1 and WP_079547371.1 | -
NAD:FAD oxidoreductase | Flavin adenine dinucleotide reduced + 2 Nicotinamide adenine dinucleotide + Ferredoxin (reduced form 4:2) <=> Flavin adenine dinucleotide oxidized + 2 Nicotinamide adenine dinucleotide - reduced + Ferredoxin (oxidized form 4:2) | cytosol | - | WP_079545451.1 and WP_079547429.1 | -